# Cardiolipin Biosynthesis CL(18:1(9Z)/20:5(5Z,8Z,11Z,14Z,17Z)/16:0/22:6(4Z,7Z,10Z,13Z,16Z,19Z)) (SMP0215742, PW217435)

Organism: Homo sapiens
Category: Metabolite Pathway / Metabolic

## Description
Cardiolipin (CL) is an important component of the inner mitochondrial membrane where it constitutes about 20% of the total lipid composition. It is essential for the optimal function of numerous enzymes that are involved in mitochondrial energy metabolism (Wikipedia). Cardiolipin biosynthesis occurs mainly in the mitochondria, but there also exists an alternative synthesis route for CDP-diacylglycerol that takes place in the endoplasmic reticulum. This second route may supplement this pathway. All membrane-localized enzymes are coloured dark green in the image. First, dihydroxyacetone phosphate (or glycerone phosphate) from glycolysis is used by the cytosolic enzyme glycerol-3-phosphate dehydrogenase [NAD(+)] to synthesize sn-glycerol 3-phosphate. Second, the mitochondrial outer membrane enzyme glycerol-3-phosphate acyltransferase esterifies an acyl-group to the sn-1 position of sn-glycerol 3-phosphate to form 1-acyl-sn-glycerol 3-phosphate (lysophosphatidic acid or LPA). Third, the enzyme 1-acyl-sn-glycerol-3-phosphate acyltransferase converts LPA into phosphatidic acid (PA or 1,2-diacyl-sn-glycerol 3-phosphate) by esterifying an acyl-group to the sn-2 position of the glycerol backbone. PA is then transferred to the inner mitochondrial membrane to continue cardiolipin synthesis. Fourth, magnesium-dependent phosphatidate cytidylyltransferase catalyzes the conversion of PA into CDP-diacylglycerol. Fifth, CDP-diacylglycerol--glycerol-3-phosphate 3-phosphatidyltransferase synthesizes phosphatidylglycerophosphate (PGP). Sixth, phosphatidylglycerophosphatase and protein-tyrosine phosphatase dephosphorylates PGP to form phosphatidylglycerol (PG). Last, cardiolipin synthase catalyzes the synthesis of cardiolipin by transferring a phosphatidyl group from a second CDP-diacylglycerol to PG. It requires a divalent metal cation cofactor.

## Proteins
Glycerol-3-phosphate dehydrogenase [NAD(+)], cytoplasmic (GPD1, P21695); 1-Acyl-sn-glycerol-3-phosphate acyltransferase epsilon (AGPAT5, Q9NUQ2); Phosphatidate cytidylyltransferase 2 (CDS2, O95674); CDP-diacylglycerol--glycerol-3-phosphate 3-phosphatidyltransferase, mitochondrial (PGS1, Q32NB8); Phosphatidylglycerophosphatase and protein-tyrosine phosphatase 1 (PTPMT1, Q8WUK0); Cardiolipin synthase (CRLS1, Q9UJA2); Glycerol-3-phosphate acyltransferase

## Genes in the diagram
GPAM

## Metabolites
CDP-DG(16:0/22:6(4Z,7Z,10Z,13Z,16Z,19Z)); CDP-DG(18:1(9Z)/20:5(5Z,8Z,11Z,14Z,17Z)); Coenzyme A; Cytidine monophosphate; Cytidine triphosphate; Dihydroxyacetone phosphate; Eicosapentaenoyl-CoA; Glycerol 3-phosphate; Hydrogen Ion; LysoPA(18:1(9Z)/0:0); NAD; NADH; Oleoyl-CoA; PA(18:1(9Z)/20:5(5Z,8Z,11Z,14Z,17Z)); PG(16:0/16:0); PGP(18:1(9Z)/20:5(5Z,8Z,11Z,14Z,17Z)); Phosphate; Pyrophosphate; Water

## Reactions among these elements
1. Dihydroxyacetone phosphate + NADH => Glycerol 3-phosphate + NAD; catalyst: Glycerol-3-phosphate dehydrogenase [NAD(+)], cytoplasmic (GPD1)
2. CDP-DG(18:1(9Z)/20:5(5Z,8Z,11Z,14Z,17Z)) + Glycerol 3-phosphate => PGP(18:1(9Z)/20:5(5Z,8Z,11Z,14Z,17Z)) + Cytidine monophosphate; catalyst: CDP-diacylglycerol--glycerol-3-phosphate 3-phosphatidyltransferase, mitochondrial
3. Oleoyl-CoA + Glycerol 3-phosphate => Coenzyme A + LysoPA(18:1(9Z)/0:0); catalyst: Glycerol-3-phosphate acyltransferase (GPAM), glycerol-3-phosphate acyltransferase
4. LysoPA(18:1(9Z)/0:0) + Eicosapentaenoyl-CoA => Coenzyme A + PA(18:1(9Z)/20:5(5Z,8Z,11Z,14Z,17Z)); catalyst: 1-Acyl-sn-glycerol-3-phosphate acyltransferase epsilon

## References
PMID 16678169, PMID 21173190, PMID 22409430, PMID 16460752, PMID 24549054, PMID 7772607, PMID 14702039, PMID 17974005